# Biosynthesis of nucleotide sugars - Tetraodon nigroviridis (spotted green pufferfish)
KEGG pathway tng01250
Organism: Tetraodon nigroviridis (spotted green pufferfish) (Eukaryotes > Animals > Fishes > other Teleostei)
Projected from a reference pathway through KEGG orthologs, so not all of it need apply to this organism.
Only part of this genome's gene assignments is listed here.
Class: Pathway map

CMP-Neu5Ac/Neu5Gc biosynthesis, animals, UDP-GlcNAc => CMP-Neu5Ac => CMP-Neu5Gc (module M00955, complete in this genome)
Step 1: UDP-N-acetyl-alpha-D-glucosamine => N-Acetyl-D-mannosamine. UDP-N-acetyl-alpha-D-glucosamine + H2O <=> N-Acetyl-D-mannosamine + UDP (R00414, EC 3.2.1.183). Catalysed by bifunctional UDP-N-acetylglucosamine 2-epimerase / N-acetylmannosamine kinase: GSTEN00033530G001.
Step 2: N-Acetyl-D-mannosamine => N-Acetyl-D-mannosamine 6-phosphate. ATP + N-Acetyl-D-mannosamine <=> ADP + N-Acetyl-D-mannosamine 6-phosphate (R02705, EC 2.7.1.60). Catalysed by bifunctional UDP-N-acetylglucosamine 2-epimerase / N-acetylmannosamine kinase: GSTEN00033530G001.
Step 3: N-Acetyl-D-mannosamine 6-phosphate => N-Acetylneuraminate 9-phosphate. N-Acetylneuraminate 9-phosphate + Orthophosphate <=> N-Acetyl-D-mannosamine 6-phosphate + Phosphoenolpyruvate + H2O (R04435, EC 2.5.1.56, 2.5.1.57). Catalysed by sialic acid synthase: GSTEN00033532G001.
Step 4: N-Acetylneuraminate 9-phosphate => N-Acetylneuraminate. N-Acetylneuraminate 9-phosphate + H2O <=> N-Acetylneuraminate + Orthophosphate (R01805, EC 3.1.3.29). Catalysed by N-acylneuraminate-9-phosphatase: GSTEN00003817G001.
Step 5: N-Acetylneuraminate <=> CMP-N-acetylneuraminate. CTP + N-Acetylneuraminate <=> Diphosphate + CMP-N-acetylneuraminate (R01117, EC 2.7.7.43). Catalysed by N-acylneuraminate/3-deoxy-D-glycero-D-galacto-nononate cytidylyltransferase: GSTEN00036152G001.
Step 6: CMP-N-acetylneuraminate <=> CMP-N-glycoloylneuraminate. CMP-N-acetylneuraminate + 2 Ferrocytochrome b5 + Oxygen + 2 H+ <=> CMP-N-glycoloylneuraminate + 2 Ferricytochrome b5 + H2O (R01115, EC 1.14.18.2). Catalysed by CMP-N-acetylneuraminate monooxygenase: GSTEN00005973G001.

UDP-GlcNAc biosynthesis, eukaryotes, Fru-6P => UDP-GlcNAc (module M00892, complete in this genome)
Step 1: D-Fructose 6-phosphate => D-Glucosamine 6-phosphate. L-Glutamine + D-Fructose 6-phosphate <=> L-Glutamate + D-Glucosamine 6-phosphate (R00768, EC 2.6.1.16). Catalysed by glutamine---fructose-6-phosphate transaminase (isomerizing): GSTEN00004293G001, GSTEN00012901G001, GSTEN00019880G001.
Step 2: D-Glucosamine 6-phosphate => N-Acetyl-D-glucosamine 6-phosphate. Acetyl-CoA + D-Glucosamine 6-phosphate <=> CoA + N-Acetyl-D-glucosamine 6-phosphate (R02058, EC 2.3.1.4). Catalysed by glucosamine-phosphate N-acetyltransferase: GSTEN00021430G001.
Step 3: N-Acetyl-D-glucosamine 6-phosphate <=> N-Acetyl-alpha-D-glucosamine 1-phosphate (R08193, EC 5.4.2.3). Catalysed by phosphoacetylglucosamine mutase: GSTEN00020661G001.
Step 4: N-Acetyl-alpha-D-glucosamine 1-phosphate => UDP-N-acetyl-alpha-D-glucosamine. UTP + N-Acetyl-alpha-D-glucosamine 1-phosphate <=> Diphosphate + UDP-N-acetyl-alpha-D-glucosamine (R00416, EC 2.7.7.23). Catalysed by UDP-N-acetylglucosamine/UDP-N-acetylgalactosamine diphosphorylase: GSTEN00004513G001, GSTEN00024684G001.

UDP-Glc biosynthesis, Glc => UDP-Glc (module M00549, complete in this genome)
Step 1: alpha-D-Glucose => alpha-D-Glucose 6-phosphate. ATP + alpha-D-Glucose <=> ADP + alpha-D-Glucose 6-phosphate (R01786, EC 2.7.1.1, 2.7.1.2). Catalysed by hexokinase: GSTEN00004899G001, GSTEN00025792G001, GSTEN00025793G001, GSTEN00031116G001; glucokinase: GSTEN00029591G001.
Step 2: alpha-D-Glucose 6-phosphate => D-Glucose 1-phosphate. D-Glucose 1-phosphate <=> alpha-D-Glucose 6-phosphate (R00959, EC 5.4.2.2). Catalysed by phosphoglucomutase: GSTEN00015017G001, GSTEN00033591G001; phosphoglucomutase / phosphopentomutase: GSTEN00010303G001.
Step 3: D-Glucose 1-phosphate => UDP-glucose. UTP + D-Glucose 1-phosphate <=> Diphosphate + UDP-glucose (R00289, EC 2.7.7.9). Catalysed by UTP--glucose-1-phosphate uridylyltransferase: GSTEN00003839G001, GSTEN00018702G001, GSTEN00018704G001.

UDP-Gal biosynthesis, Gal => UDP-Gal (module M00554, complete in this genome)
Step 1: alpha-D-Galactose => alpha-D-Galactose 1-phosphate. ATP + alpha-D-Galactose <=> ADP + alpha-D-Galactose 1-phosphate (R01092, EC 2.7.1.6). Catalysed by galactokinase: GSTEN00003856G001.
Step 2: alpha-D-Galactose 1-phosphate => UDP-alpha-D-galactose. UDP-glucose + alpha-D-Galactose 1-phosphate <=> D-Glucose 1-phosphate + UDP-alpha-D-galactose (R00955, EC 2.7.7.12). Catalysed by UDPglucose--hexose-1-phosphate uridylyltransferase: GSTEN00008246G001.

GDP-L-Fuc biosynthesis, L-Fuc => GDP-L-Fuc (module M01001, complete in this genome)
Step 1: L-Fucose => L-Fucose 1-phosphate. ATP + L-Fucose <=> ADP + L-Fucose 1-phosphate (R03161, EC 2.7.1.52). Catalysed by fucokinase: GSTEN00003752G001.
Step 2: L-Fucose 1-phosphate => GDP-L-fucose. GTP + L-Fucose 1-phosphate <=> Diphosphate + GDP-L-fucose (R01951, EC 2.7.7.30). Catalysed by fucose-1-phosphate guanylyltransferase: GSTEN00020215G001.

UDP-Xyl/L-Ara biosynthesis, UDP-Glc => UDP-Xyl => UDP-L-Ala (module M00997, partly present)
Step 1: UDP-glucose => UDP-glucuronate. UDP-glucose + H2O + 2 NAD+ <=> UDP-glucuronate + 2 NADH + 2 H+ (R00286, EC 1.1.1.22). Catalysed by UDPglucose 6-dehydrogenase: GSTEN00010193G001.
Step 2: UDP-glucuronate => UDP-D-xylose. UDP-glucuronate <=> UDP-D-xylose + CO2 (R01384, EC 4.1.1.35). Catalysed by UDP-glucuronate decarboxylase: GSTEN00025956G001.
Step 3: UDP-D-xylose <=> UDP-L-arabinose. Reaction R01473.

UDP-GlcA biosynthesis, myo-inositol => GlcA => UDP-GlcA (module M00994, partly present)
Step 1: myo-Inositol => D-Glucuronate. myo-Inositol + Oxygen <=> D-Glucuronate + H2O (R01184, EC 1.13.99.1). Catalysed by inositol oxygenase: GSTEN00035566G001.
Step 2: D-Glucuronate => D-Glucuronate 1-phosphate. ATP + D-Glucuronate <=> ADP + D-Glucuronate 1-phosphate (R01476, EC 2.7.1.43). Catalysed by glucuronokinase: GSTEN00006748G001, GSTEN00026828G001.
Step 3: D-Glucuronate 1-phosphate => UDP-glucuronate. Reaction R01381.

GDP-Man biosynthesis, Man => GDP-Man (module M01015, partly present)
Step 1: D-Mannose => D-Mannose 6-phosphate. ATP + D-Mannose <=> ADP + D-Mannose 6-phosphate (R01326, EC 2.7.1.1). Catalysed by hexokinase: GSTEN00004899G001, GSTEN00025792G001, GSTEN00025793G001, GSTEN00031116G001.
Step 2: D-Mannose 6-phosphate => D-Mannose 1-phosphate. Reaction R01818.
Step 3: D-Mannose 1-phosphate => GDP-mannose. GTP + D-Mannose 1-phosphate <=> Diphosphate + GDP-mannose (R00885, EC 2.7.7.13). Catalysed by mannose-1-phosphate guanylyltransferase: GSTEN00001347G001, GSTEN00020764G001, GSTEN00032478G001.

Further reactions
dTDP-glucose => dTDP-4-oxo-6-deoxy-D-glucose. dTDP-glucose <=> dTDP-4-oxo-6-deoxy-D-glucose + H2O (R06513, EC 4.2.1.46). Catalysed by dTDP-glucose 4,6-dehydratase: GSTEN00000834G001.
D-Fructose 6-phosphate <=> D-Mannose 6-phosphate. D-Mannose 6-phosphate <=> D-Fructose 6-phosphate (R00772, EC 5.3.1.8). Catalysed by mannose-6-phosphate isomerase: GSTEN00019688G001.
N-Acetyl-alpha-D-galactosamine 1-phosphate => UDP-N-acetyl-D-galactosamine. UTP + N-Acetyl-alpha-D-galactosamine 1-phosphate <=> Diphosphate + UDP-N-acetyl-D-galactosamine (R10183, EC 2.7.7.83). Catalysed by UDP-N-acetylglucosamine/UDP-N-acetylgalactosamine diphosphorylase: GSTEN00004513G001, GSTEN00024684G001.
D-Mannose 6-phosphate => 3-Deoxy-D-glycero-D-galacto-non-2-ulopyranosonate 9-phosphate. Phosphoenolpyruvate + D-Mannose 6-phosphate + H2O <=> 3-Deoxy-D-glycero-D-galacto-non-2-ulopyranosonate 9-phosphate + Orthophosphate (R11439, EC 2.5.1.132). Catalysed by sialic acid synthase: GSTEN00033532G001.
3-Deoxy-D-glycero-D-galacto-non-2-ulopyranosonate => CMP-3-deoxy-D-glycero-D-galacto-non-2-ulopyranosonate. CTP + 3-Deoxy-D-glycero-D-galacto-non-2-ulopyranosonate <=> Diphosphate + CMP-3-deoxy-D-glycero-D-galacto-non-2-ulopyranosonate (R11441, EC 2.7.7.92). Catalysed by N-acylneuraminate/3-deoxy-D-glycero-D-galacto-nononate cytidylyltransferase: GSTEN00036152G001.
N-Acetyl-D-glucosamine => N-Acetyl-D-glucosamine 6-phosphate. ATP + N-Acetyl-D-glucosamine <=> ADP + N-Acetyl-D-glucosamine 6-phosphate (R01201, EC 2.7.1.59). Catalysed by N-acetylglucosamine kinase: GSTEN00003428G001.
GDP-4-dehydro-6-deoxy-D-mannose => GDP-L-fucose. GDP-L-fucose + NADP+ <=> GDP-4-dehydro-6-deoxy-D-mannose + NADPH + H+ (R05692, EC 1.1.1.271). Catalysed by GDP-L-fucose synthase: GSTEN00015676G001, GSTEN00015678G001.
UDP-glucose <=> UDP-alpha-D-galactose (R00291, EC 5.1.3.2). Catalysed by UDP-glucose 4-epimerase: GSTEN00031357G001.
alpha-D-Glucose 6-phosphate <=> D-Fructose 6-phosphate (R13199, EC 5.3.1.9). Catalysed by glucose-6-phosphate isomerase: GSTEN00019912G001, GSTEN00036911G001, GSTEN00038547G001.
D-Fructose => D-Fructose 6-phosphate. ATP + D-Fructose <=> ADP + D-Fructose 6-phosphate (R00760, EC 2.7.1.1). Catalysed by hexokinase: GSTEN00004899G001, GSTEN00025792G001, GSTEN00025793G001, GSTEN00031116G001.
D-Glucosamine => D-Glucosamine 6-phosphate. ATP + D-Glucosamine <=> ADP + D-Glucosamine 6-phosphate (R01961, EC 2.7.1.1). Catalysed by hexokinase: GSTEN00004899G001, GSTEN00025792G001, GSTEN00025793G001, GSTEN00031116G001.
N-Acetyl-D-galactosamine => N-Acetyl-alpha-D-galactosamine 1-phosphate. N-Acetyl-D-galactosamine + ATP <=> N-Acetyl-alpha-D-galactosamine 1-phosphate + ADP (R08967, EC 2.7.1.157). Catalysed by N-acetylgalactosamine kinase: GSTEN00025596G001.

Modules complete in this genome
UDP-Glc biosynthesis, Glc => UDP-Glc (M00549)
UDP-Gal biosynthesis, Gal => UDP-Gal (M00554)
UDP-GlcNAc biosynthesis, eukaryotes, Fru-6P => UDP-GlcNAc (M00892)
CMP-Neu5Ac/Neu5Gc biosynthesis, animals, UDP-GlcNAc => CMP-Neu5Ac => CMP-Neu5Gc (M00955)
UDP-GlcNAc biosynthesis, GlcNAc => UDP-GlcNAc (M01003)
GDP-L-Fuc biosynthesis, L-Fuc => GDP-L-Fuc (M01001)
